Cardiolipin Biosynthesis CL(i-14:0/15:0/16:0/23:0) (SMP0232978)

Organism: Homo sapiens
Category: Metabolite Pathway / Metabolic

Summary
Cardiolipin (CL) is an important component of the inner mitochondrial membrane where it constitutes about 20% of the total lipid composition. It is essential for the optimal function of numerous enzymes that are involved in mitochondrial energy metabolism (Wikipedia). Cardiolipin biosynthesis occurs mainly in the mitochondria, but there also exists an alternative synthesis route for CDP-diacylglycerol that takes place in the endoplasmic reticulum. This second route may supplement this pathway. All membrane-localized enzymes are coloured dark green in the image. First, dihydroxyacetone phosphate (or glycerone phosphate) from glycolysis is used by the cytosolic enzyme glycerol-3-phosphate dehydrogenase [NAD(+)] to synthesize sn-glycerol 3-phosphate. Second, the mitochondrial outer membrane enzyme glycerol-3-phosphate acyltransferase esterifies an acyl-group to the sn-1 position of sn-glycerol 3-phosphate to form 1-acyl-sn-glycerol 3-phosphate (lysophosphatidic acid or LPA). Third, the enzyme 1-acyl-sn-glycerol-3-phosphate acyltransferase converts LPA into phosphatidic acid (PA or 1,2-diacyl-sn-glycerol 3-phosphate) by esterifying an acyl-group to the sn-2 position of the glycerol backbone. PA is then transferred to the inner mitochondrial membrane to continue cardiolipin synthesis. Fourth, magnesium-dependent phosphatidate cytidylyltransferase catalyzes the conversion of PA into CDP-diacylglycerol. Fifth, CDP-diacylglycerol--glycerol-3-phosphate 3-phosphatidyltransferase synthesizes phosphatidylglycerophosphate (PGP). Sixth, phosphatidylglycerophosphatase and protein-tyrosine phosphatase dephosphorylates PGP to form phosphatidylglycerol (PG). Last, cardiolipin synthase catalyzes the synthesis of cardiolipin by transferring a phosphatidyl group from a second CDP-diacylglycerol to PG. It requires a divalent metal cation cofactor.

Reactions among these elements
1. Dihydroxyacetone phosphate + NADH => Glycerol 3-phosphate + NAD; catalyst: Glycerol-3-phosphate dehydrogenase [NAD(+)], cytoplasmic (GPD1)
2. Isotetradecanoyl-CoA + Glycerol 3-phosphate => Coenzyme A + LysoPA(i-14:0/0:0); catalyst: Glycerol-3-phosphate acyltransferase (GPAM)

Proteins
Glycerol-3-phosphate dehydrogenase [NAD(+)], cytoplasmic (GPD1, P21695); 1-Acyl-sn-glycerol-3-phosphate acyltransferase epsilon (AGPAT5, Q9NUQ2); Phosphatidate cytidylyltransferase 2 (CDS2, O95674); CDP-diacylglycerol--glycerol-3-phosphate 3-phosphatidyltransferase, mitochondrial (PGS1, Q32NB8); Phosphatidylglycerophosphatase and protein-tyrosine phosphatase 1 (PTPMT1, Q8WUK0); Cardiolipin synthase (CRLS1, Q9UJA2); Glycerol-3-phosphate acyltransferase

Genes in the diagram
GPAM

Metabolites
Coenzyme A; Cytidine monophosphate; Cytidine triphosphate; Dihydroxyacetone phosphate; Glycerol 3-phosphate; Hydrogen Ion; Isotetradecanoyl-CoA; LysoPA(i-14:0/0:0); NAD; NADH; Pentadecanoyl-CoA; PG(16:0/16:0); Phosphate; Pyrophosphate; Water

References
PMID 16678169, PMID 21173190, PMID 22409430, PMID 18238778, PMID 16460752, PMID 24549054, PMID 7772607, PMID 14702039, PMID 17974005